Organism: Rattus norvegicus
Category: Metabolite Pathway / Metabolic

## Summary
A triglyceride (TG, triacylglycerol, TAG, or triacylglyceride) is an ester derived from glycerol and three fatty acids. Triglycerides are the main constituents of body fat in humans and other animals, as well as vegetable fat. They are also present in the blood to enable the bidirectional transference of adipose fat and blood glucose from the liver, and are a major component of human skin oils (Wikipedia). De novo biosynthesis of triglycerides is also known as the phosphatidic acid pathway, and it is mainly associated with the liver and adipose tissue. All membrane-localized enzymes are coloured dark green in the image. First, dihydroxyacetone phosphate (or glycerone phosphate) from glycolysis is used by the cytosolic enzyme glycerol-3-phosphate dehydrogenase [NAD(+)] to synthesize sn-glycerol 3-phosphate. Second, the mitochondrial outer membrane enzyme glycerol-3-phosphate acyltransferase esterifies an acyl-group to the sn-1 position of sn-glycerol 3-phosphate to form 1-acyl-sn-glycerol 3-phosphate (lysophosphatidic acid or LPA). The next three steps are localized to the endoplasmic reticulum membrane. The enzyme 1-acyl-sn-glycerol-3-phosphate acyltransferase converts LPA into phosphatidic acid (1,2-diacyl-sn-glycerol 3-phosphate) by esterifying an acyl-group to the sn-2 position of the glycerol backbone. Next, magnesium-dependent phosphatidate phosphatase catalyzes the conversion of phosphatidic acid into diacylglycerol. Last, the enzyme diacylglycerol O-acyltransferase synthesizes triacylglycerol from diacylglycerol and a fatty acyl-CoA.

## Reactions
1. NADH + Dihydroxyacetone phosphate + Hydrogen Ion => NAD + Glycerol 3-phosphate; catalyst: Glycerol-3-phosphate dehydrogenase [NAD(+)], cytoplasmic (Gpd1l)
2. Octanoyl-CoA + Glycerol 3-phosphate => Coenzyme A + LPA(8:0/0:0); catalyst: Glycerol-3-phosphate acyltransferase 2, mitochondrial (Gpat2)
3. Transport: LPA(8:0/0:0) [Mitochondrial Outer Membrane] => LPA(8:0/0:0) [Endoplasmic Reticulum Membrane]
4. LPA(8:0/0:0) + Pentadecanoyl-CoA => Coenzyme A + PA(8:0/15:0); catalyst: 1-acylglycerol-3-phosphate O-acyltransferase 1
5. Water + PA(8:0/15:0) => DG(8:0/15:0/0:0) + Phosphate; catalyst: Lipin 2
6. Isohexadecanoyl-CoA + DG(8:0/15:0/0:0) => Coenzyme A + TG(8:0/15:0/i-16:0); catalyst: Diacylglycerol O-acyltransferase (Dgat1)

## Linked pathways
Glycolysis via Dihydroxyacetone phosphate

## Proteins
Glycerol-3-phosphate dehydrogenase [NAD(+)] (Gpd1l, D3ZAP9); Glycerol-3-phosphate acyltransferase 2, mitochondrial (Gpat2, D3ZI76); 1-acylglycerol-3-phosphate O-acyltransferase 1; Lipin 2; Diacylglycerol O-acyltransferase 1 (Dgat1, Q9ERM3)

## Metabolites
Coenzyme A; DG(8:0/15:0/0:0); Dihydroxyacetone phosphate; Glycerol 3-phosphate; Hydrogen Ion; Isohexadecanoyl-CoA; LPA(8:0/0:0); NAD; NADH; Octanoyl-CoA; PA(8:0/15:0); Pentadecanoyl-CoA; Phosphate; TG(8:0/15:0/i-16:0); Water

## References
PMID 15057822, PMID 22673903

Pathway: De Novo Triacylglycerol Biosynthesis TG(8:0/15:0/i-16:0) (SMP0106419, PW107460)